Organism: Drosophila melanogaster
Category: Metabolic

Description
A triglyceride (TG, triacylglycerol, TAG, or triacylglyceride) is an ester derived from glycerol and three fatty acids. Triglycerides are the main constituents of body fat in humans and other animals, as well as vegetable fat (Wikipedia). De novo biosynthesis of triglycerides is also known as the phosphatidic acid pathway. All membrane-localized enzymes are coloured dark green in the image. First, dihydroxyacetone phosphate (or glycerone phosphate) from glycolysis is used by the cytoplasmic enzyme glycerol-3-phosphate dehydrogenase [NAD(+)] to synthesize sn-glycerol 3-phosphate. Second, the mitochondrial outer membrane enzyme glycerol-3-phosphate acyltransferase esterifies an acyl-group to the sn-1 position of sn-glycerol 3-phosphate to form 1-acyl-sn-glycerol 3-phosphate (lysophosphatidic acid or LPA). The next three steps are localized to the endoplasmic reticulum membrane. The enzyme 1-acyl-sn-glycerol-3-phosphate acyltransferase converts LPA into phosphatidic acid (1,2-diacyl-sn-glycerol 3-phosphate) by esterifying an acyl-group to the sn-2 position of the glycerol backbone. Next, phosphatidate phosphatase catalyzes the conversion of phosphatidic acid into diacylglycerol. Last, the enzyme diacylglycerol O-acyltransferase synthesizes triacylglycerol from diacylglycerol and a fatty acyl-CoA.

Steps
1. NADH + Dihydroxyacetone phosphate + Hydrogen Ion => NAD + Glycerol 3-phosphate; catalyst: Glycerol-3-phosphate dehydrogenase [NAD(+)], cytoplasmic (Gpdh)
2. Tetradecanoyl-CoA + Glycerol 3-phosphate => Coenzyme A + LPA(14:0/0:0); catalyst: BcDNA.GH07066 (mino)
3. Transport: LPA(14:0/0:0) [Mitochondrial Outer Membrane] => LPA(14:0/0:0) [Endoplasmic Reticulum Membrane]
4. LPA(14:0/0:0) + Palmitoleyl-CoA => Coenzyme A + PA(14:0/16:1(9Z)); catalyst: 1-acyl-sn-glycerol-3-phosphate acyltransferase (Agpat1)
5. Water + PA(14:0/16:1(9Z)) => DG(14:0/16:1(9Z)/0:0) + Phosphate; catalyst: Phosphatidate phosphatase (wun)
6. Eicosanoyl-CoA + DG(14:0/16:1(9Z)/0:0) => Coenzyme A + TG(14:0/16:1(9Z)/20:0); catalyst: O-acyltransferase (CG8112)

Linked pathways
Glycolysis via Dihydroxyacetone phosphate

Proteins
Putative phosphatidate phosphatase (wun, Q9V576); BcDNA.GH07066 (mino, Q9Y137); O-acyltransferase (CG8112, Q8MYW9); 1-acyl-sn-glycerol-3-phosphate acyltransferase (Agpat1, Q9VYJ4); Glycerol-3-phosphate dehydrogenase [NAD(+)], cytoplasmic (Gpdh, Q9VML0)

Metabolites
Coenzyme A; DG(14:0/16:1(9Z)/0:0); Dihydroxyacetone phosphate; Eicosanoyl-CoA; Glycerol 3-phosphate; Hydrogen Ion; LPA(14:0/0:0); NAD; NADH; PA(14:0/16:1(9Z)); Palmitoleyl-CoA; Phosphate; TG(14:0/16:1(9Z)/20:0); Tetradecanoyl-CoA; Water

References
PMID 8944226, PMID 21676256

Pathway: De Novo Triacylglycerol Biosynthesis TG(14:0/16:1(9Z)/20:0) (SMP0095759, PW096782)